LPL_RA9 (Devlin-Moyer/macaw): thiazole biosynthesis I (facultative anaerobic bacteria)
Organism: Lactiplantibacillus plantarum WCFS1
3 reactions and 3 genes.

1. 1-deoxy-D-xylulose 5-phosphate synthase;1-deoxyxylulose-5-phosphate synthase;1-deoxy-D-xylulose-5-phosphate synthase, EC 2.2.1.7
   D-glyceraldehyde 3-phosphate + H+ + pyruvate -> CO2 + 1-deoxy-D-xylulose 5-phosphate  (system)
   Genes: lp_2610

2. cysteine desulfurase;L-cysteine:[protein cysteine] sulfurtransferase, EC 2.8.1.7
   L-cysteine + -Cys- -> L-alanine + C15812  (system)
   Genes: lp_2326

3. [sulfur-carrier protein ThiS] adenylyltransferase;ThiS adenylyltransferase, EC 2.7.7.73
   ATP + H+ + C-terminal Gly-Gly residue -> Adenylated-ThiS-Proteins + diphosphate  (system)
   Genes: lp_1496

Genes: lp_2610, lp_2326, lp_1496